Cysteine and methionine metabolism in Gardnerella vaginalis
Subsystem of 2702.97 (emmamglass/Gardnerella_Pangenome), a genome-scale metabolic model of Gardnerella vaginalis. It holds 16 reactions and 17 genes.
The model file names no subsystems; reactions are grouped by the subsystem or pathway that their identifiers have in BiGG, VMH, KEGG or MetaCyc, so a group may be only a fragment of its pathway.
Identifiers like gvg:HMPREF0421_20349 are KEGG genes, often of other species, which seem to stand in for this genome's matching genes.

reaction | equation | compartment | EC | gene rule | PMID
rxn30734_c: 5'-methylthioadenosine nucleosidase | 5-Methylthioadenosine + H2O <-> 5-Methylthio-D-ribose + Adenine | cytosol | 3.2.2.16, 3.2.2.9 | gvg:HMPREF0421_20349 or gvg:HMPREF0421_20379 | -
rxn00143_c: S-Adenosyl-L-homocysteine homocysteinylribohydrolase | S-Adenosyl-homocysteine + H2O <-> S-Ribosylhomocysteine + Adenine | cytosol | 3.2.2.9 | gvg:HMPREF0421_20349 or gvg:HMPREF0421_20379 | -
rxn14169_c: S-(5-deoxy-D-ribos-5-yl)-L-homocysteine homocysteine-lyase[(4S)-4,5-dihydroxypentan-2,3-dione-forming] | S-Ribosylhomocysteine -> N-(3-Oxododecanoyl)homoserine lactone + Homocysteine | cytosol | 4.4.1.21 | gvg:HMPREF0421_20913 | -
rxn35284_c: 5-Methyltetrahydropteroyltriglutamate---Homocysteine S-Methyltransferase | Homocysteine + 5-Methyltetrahydropteroyltri-L-glutamate -> Tetrahydropteroyltri-L-glutamate + L-Methionine | cytosol | 2.1.1.14 | gvh:HMPREF9231_0819 | -
rxn28979_c: Methionine Adenosyltransferase | H2O + ATP + L-Methionine -> Phosphate + PPi + S-Adenosyl-L-methionine + H+ | cytosol | 2.5.1.6 | gvg:HMPREF0421_20762 | -
rxn35283_c: DNA (cytosine-5-)-methyltransferase | DNA cytosine + S-Adenosyl-L-methionine <-> DNA 5-methylcytosine + S-Adenosyl-homocysteine + H+ | cytosol | 2.1.1.37 | ank:AnaeK_3948 or gvg:HMPREF0421_21313 | -
rxn33400_c: ADENOSYLHOMOCYSTEINASE-RXN | H2O + S-Adenosyl-homocysteine <-> Homocysteine + Adenosine | cytosol | 3.3.1.1 | gvg:HMPREF0421_20382 | -
rxn35345_c: 5-Methyltetrahydrofolate:L-homocysteine S-methyltransferase | Homocysteine + 5-Methyltetrahydrofolate <-> L-Methionine + Tetrahydrofolate | cytosol | 2.1.1.13 | daa:AKL17_2636 | -
rxn27109_c: Serine Acetyltransferase | Acetyl-CoA + L-Serine <-> CoA + O-Acetyl-L-serine | cytosol | 2.3.1.30 | mpl:Mpal_1220 or gvg:HMPREF0421_21032 | -
rxn32343_c: Cysteine Synthase | H2S + O-Acetyl-L-serine -> Acetate + L-Cysteine | cytosol | 2.5.1.47, 2.5.1.65 | pfla:Pflav_073950 or gvg:HMPREF0421_21031 | -
rxn34671_c: CGT | L-Glutamate + Mercaptopyruvate <-> 2-Oxoglutarate + L-Cysteine | cytosol | 2.6.1.1, 2.6.1.3 | gvg:HMPREF0421_20325 | -
rxn33740_c: L-Cysteate:2-oxoglutarate aminotransferase | L-Cysteate + 2-Oxoglutarate <-> 3-Sulfopyruvate + L-Glutamate | cytosol | 2.6.1.1 | gvg:HMPREF0421_20325 | -
rxn33295_c: 3-Sulfino-L-Alanine:2-Oxoglutarate Aminotransferase | 3-Sulfinoalanine + 2-Oxoglutarate <-> 3-Sulfinopyruvate + L-Glutamate | cytosol | 2.6.1.1 | gvg:HMPREF0421_20325 | -
rxn02228_c: 3-Mercaptolactate:NAD+ oxidoreductase | 3-Mercaptolactate + NAD <-> Mercaptopyruvate + NADH + H+ | cytosol | 1.1.1.27 | gvg:HMPREF0421_20527 or gvg:HMPREF0421_20719 | -
rxn00426_c: L-Serine hydro-lyase (deaminating) | L-Serine <-> Dehydroalanine + H2O | cytosol | 4.3.1.17 | gvg:HMPREF0421_20456 | -
rxn15166_c: L-Cystathionine L-Homocysteine-Lyase (Deaminating; Pyruvate-Forming) | (2R)-2-azaniumyl-4-{[(2R)-2-azaniumyl-2-carboxylatoethyl]sulfanyl}butanoate + H2O -> NH3 + Pyruvate + Homocysteine | cytosol | 4.4.1.8 | - | -